A KEGG organism pathway
Organism: Halobacterium sp. BOL4-2 (Prokaryotes > Archaea > Methanobacteriota > Halobacterium)
Genes are placed on KEGG's reference pathway by orthology. The organism may not use every step.
Only part of this genome's gene assignments is listed here.

[Reaction sequence 1]
1. L-Serine => O-Acetyl-L-serine. L-Serine + Acetyl-CoA <=> O-Acetyl-L-serine + CoA (R00586, EC 2.3.1.30). Catalysed by serine O-acetyltransferase: cysE (JRZ79_05780).
2. O-Acetyl-L-serine + Hydrogen sulfide => L-Cysteine. O-Acetyl-L-serine + Hydrogen sulfide <=> L-Cysteine + Acetate (R00897, EC 2.5.1.47). Catalysed by cysteine synthase: JRZ79_02325, JRZ79_05070.

[Further reactions]
3'-Phosphoadenylyl sulfate => Sulfite. Thioredoxin + 3'-Phosphoadenylyl sulfate <=> Thioredoxin disulfide + Sulfite + Adenosine 3',5'-bisphosphate (R02021, EC 1.8.4.8). Catalysed by phosphoadenosine phosphosulfate reductase: JRZ79_01700.
Thiosulfate => Tetrathionate. 2 Thiosulfate + Decylubiquinone <=> Tetrathionate + Decylubiquinol (R07177, EC 1.8.5.2). Catalysed by thiosulfate dehydrogenase (quinone) large subunit: JRZ79_09475.
O-Succinyl-L-homoserine + Hydrogen sulfide => Succinate + L-Homocysteine. O-Succinyl-L-homoserine + Hydrogen sulfide <=> L-Homocysteine + Succinate (R01288, EC 2.5.1.48). Catalysed by cystathionine gamma-synthase: JRZ79_04560.
Dimethyl sulfoxide => Dimethyl sulfide. Dimethyl sulfide + Menaquinone + H2O <=> Dimethyl sulfoxide + Menaquinol (R09501, EC 1.8.5.3). Catalysed by dimethyl sulfoxide reductase membrane subunit: nrfD (JRZ79_03195); anaerobic dimethyl sulfoxide reductase subunit A: JRZ79_03185.
Thiosulfate => Sulfite. Thiosulfate + Cyanide ion <=> Sulfite + Thiocyanate (R01931, EC 2.8.1.1). Catalysed by thiosulfate/3-mercaptopyruvate sulfurtransferase: JRZ79_09400, JRZ79_09405.
L-Homoserine => O-Succinyl-L-homoserine. Succinyl-CoA + L-Homoserine <=> CoA + O-Succinyl-L-homoserine (R01777, EC 2.3.1.46). Catalysed by homoserine O-acetyltransferase/O-succinyltransferase: metX (JRZ79_09510).

This pathway is Sulfur metabolism - Halobacterium sp. BOL4-2.
KEGG pathway habo00920
Class: Metabolism > Energy metabolism

[Modules complete in this genome]
Cysteine biosynthesis, serine => cysteine (M00021)
